One subsystem of EMBL GEMs Corynebacterium kroppenstedtii DSM 44385, a genome-scale metabolic model of Corynebacterium kroppenstedtii DSM 44385: 22 reactions and 18 genes.
The model file names no subsystems; reactions are grouped by the subsystem or pathway that their identifiers have in BiGG, VMH, KEGG or MetaCyc, so a group may be only a fragment of its pathway.

reaction | equation | compartment | EC | gene rule | PMID
4-aminobutyrate transaminase | 4-Aminobutanoate + 2-Oxoglutarate => L-Glutamate + Succinic semialdehyde | cytosol | 2.6.1.19 | CKROP_RS01045 [WP_012730891_1] | -
N-acetylglutamate synthase | Acetyl-CoA + L-Glutamate => N-Acetyl-L-glutamate + CoA + H+ | cytosol | 2.3.1.1 | argJ [WP_041628801_1] | -
Acetylglutamate kinase | N-Acetyl-L-glutamate + ATP => N-Acetyl-L-glutamyl 5-phosphate + ADP | cytosol | 2.7.2.8 | argB [WP_012731479_1] | -
N-acetyl-g-glutamyl-phosphate reductase | N-Acetyl-L-glutamate 5-semialdehyde + NADP+ + Phosphate <=> N-Acetyl-L-glutamyl 5-phosphate + H+ + NADPH | cytosol | 1.2.1.38 | argC [WP_012731477_1] | -
Acetylornithine transaminase | N2-Acetyl-L-ornithine + 2-Oxoglutarate <=> N-Acetyl-L-glutamate 5-semialdehyde + L-Glutamate | cytosol | 2.6.1.11 | CKROP_RS04115 [WP_081429399_1] | -
N-acetylornithine deacetylase | N-Acetyl-L-glutamate 5-semialdehyde + H2O => Acetate + L-Glutamate 5-semialdehyde | cytosol | - | WP_012732280.1 | -
L-glutamate 5-semialdehyde dehydratase (spontaneous) | L-Glutamate 5-semialdehyde => 1-Pyrroline-5-carboxylate + H+ + H2O | cytosol | - | none (spontaneous) | -
1-pyrroline-5-carboxylate dehydrogenase | 1-Pyrroline-5-carboxylate + 2 H2O + NAD+ => L-Glutamate + H+ + NADH | cytosol | 1.5.1.12 | CKROP_RS01385 [WP_012730958_1] | -
Glutamate 5-kinase | ATP + L-Glutamate => ADP + L-Glutamate 5-phosphate | cytosol | 2.7.2.11 | proB [WP_012731984_1] | -
Glutamate-5-semialdehyde dehydrogenase | L-Glutamate 5-phosphate + H+ + NADPH => L-Glutamate 5-semialdehyde + NADP+ + Phosphate | cytosol | 1.2.1.41 | WP_012731983.1 | -
Glutamate 5 semialdehyde dehydrogenase | L-Glutamate 5-phosphate + H+ + NADH => L-Glutamate 5-semialdehyde + NAD+ + Phosphate | cytosol | 1.2.1.41 | WP_012731983.1 | -
Pyrroline-5-carboxylate reductase | 1-Pyrroline-5-carboxylate + 2 H+ + NADPH => NADP+ + L-Proline | cytosol | 1.5.1.2 | proC [WP_041628926_1] | -
Proline dehydrogenase | FAD + L-Proline => 1-Pyrroline-5-carboxylate + FADH2 + H+ | cytosol | 1.5.99.8 | CKROP_RS01385 [WP_012730958_1] | -
Pyrroline-5-carboxylate reductase(nadh) | 1-Pyrroline-5-carboxylate + 2 H+ + NADH => NAD+ + L-Proline | cytosol | 1.5.99.8 | proC [WP_041628926_1] | -
Succinate-semialdehyde dehydrogenase (NAD) | H2O + NAD+ + Succinic semialdehyde => 2 H+ + NADH + Succinate | cytosol | 1.2.1.24 | CKROP_RS00715 [WP_012730822_1] | -
Succinate-semialdehyde dehydrogenase (NADP) | H2O + NADP+ + Succinic semialdehyde => 2 H+ + NADPH + Succinate | cytosol | 1.2.1.79 | CKROP_RS00715 [WP_012730822_1] or CKROP_RS00895 [WP_052292311_1] | -
Acetylornithine deacetylase | N2-Acetyl-L-ornithine + H2O => Acetate + Ornithine | cytosol | 3.5.1.16 | WP_012732280.1 | -
Ornithine carbamoyltransferase | Carbamoyl phosphate + Ornithine <=> L-Citrulline + H+ + Phosphate | cytosol | 2.1.3.3 | argF [WP_012731481_1] | -
Argininosuccinate synthase | L-Aspartate + ATP + L-Citrulline => AMP + N(omega)-(L-Arginino)succinate + H+ + Diphosphate | cytosol | 6.3.4.5 | CKROP_RS04130 [WP_012731483_1] | -
Argininosuccinate lyase | N(omega)-(L-Arginino)succinate <=> L-Arginine + Fumarate | cytosol | 4.3.2.1 | argH [WP_012731484_1] | -
Agmatinase | Agmatine + H2O => Putrescine + Urea | cytosol | 3.5.3.11 | CKROP_RS00045 [WP_012730696_1] | -
Carbamoyl-phosphate synthase (glutamine-hydrolysing) | 2 ATP + L-Glutamine + H2O + Bicarbonate => 2 ADP + Carbamoyl phosphate + L-Glutamate + 2 H+ + Phosphate | cytosol | 6.3.5.5 | carB [WP_012731630_1] or carA [WP_012731631_1] | -

Genes: CKROP_RS01045, argB, argJ, WP_012732280.1, CKROP_RS04115, CKROP_RS00045, argC, argH, CKROP_RS04130, carB, carA, WP_012731983.1, proB, argF, CKROP_RS01385, proC, CKROP_RS00715, CKROP_RS00895

Subsystem: Arginine and proline metabolism